Flagellar assembly - Helicobacter pylori OK113
KEGG pathway hpyo02040
Organism: Helicobacter pylori OK113 (Prokaryotes > Bacteria > Campylobacterota > Helicobacter)
Derived from the reference map by orthology, which does not show that the pathway is active here.
Class: Cellular Processes > Cell motility

## Genes
fliE (HPOK113_1493): flagellar hook-basal body protein FliE [K02408]
fliF (HPOK113_0355): flagellar MS-ring protein [K02409]
fliG (HPOK113_0356): flagellar motor switch protein G [K02410]
fliH (HPOK113_0357): flagellar assembly protein H [K02411]
fliI (HPOK113_1335): flagellum-specific ATP synthase [K02412; EC 7.4.2.8]
HPOK113_0915: hypothetical protein [K02414]
fliL (HPOK113_0822): flagellar basal body-associated protein FliL [K02415]
fliM (HPOK113_0424): flagellar motor switch protein FliM [K02416]
fliY (HPOK113_0425): flagellar motor switch protein FliY [K02417]
fliN (HPOK113_0600): flagellar motor switch protein [K02417]
HPOK113_0695: flagellar biosynthesis protein FliP [K02419]
fliQ (HPOK113_1334): flagellar biosynthesis protein FliQ [K02420]
fliR (HPOK113_0181): flagellar biosynthesis protein FliR [K02421]
flhA (HPOK113_0413): flagellar biosynthesis protein FlhA [K02400]
flhB (HPOK113_0784): flagellar biosynthesis protein FlhB [K02401]
flgA (HPOK113_1390): flagellar basal body P-ring biosynthesis protein FlgA [K02386]
flgB (HPOK113_1495): flagellar basal body rod protein FlgB [K02387]
flgC (HPOK113_1494): flagellar basal body rod protein FlgC [K02388]
flgD (HPOK113_0916): flagellar basal body rod modification protein [K02389]
flgE (HPOK113_0879): flagellar hook protein FlgE [K02390]
flgE (HPOK113_0917): flagellar hook protein FlgE [K02390]
flgG-1 (HPOK113_0363): flagellar basal-body rod protein [K02391]
flgG (HPOK113_1519): flagellar basal body rod protein FlgG [K02392]
flgH (HPOK113_0332): flagellar basal body L-ring protein [K02393]
flgI (HPOK113_0256): flagellar basal body P-ring protein [K02394]
HPOK113_0255: hypothetical protein [K02395]
flgK (HPOK113_1081): flagellar hook-associated protein FlgK [K02396]
flgL (HPOK113_0304): flagellar hook-associated protein FlgL [K02397]
HPOK113_0850: hypothetical protein [K09860]
flaB (HPOK113_0127): flagellin [K02406]
flaA (HPOK113_0618): flagellin [K02406]
fliD (HPOK113_0762): flagellar capping protein [K02407]
fliS (HPOK113_0763): flagellar protein FliS [K02422]
motA (HPOK113_0828): flagellar motor protein MotA [K02556]
motB (HPOK113_0829): flagellar motor protein MotB [K02557]
HPOK113_0947: ABC-type polar amino acid transport,periplasmic component [K02424]
rpoD (HPOK113_0100): RNA polymerase sigma factor RpoD [K03086]
rpoN (HPOK113_0722): RNA polymerase factor sigma-54 [K03092]
fliA (HPOK113_0423): flagellar biosynthesis sigma factor [K02405]

## Related pathways
Bacterial chemotaxis; Bacterial secretion system
